Transport, Outer Membrane in an organism or community that the file does not name
Subsystem of SRR9222105.asm1 (Gibbons-Lab/2021_microbiome_course_data), a genome-scale metabolic model of an organism or community that the file does not name. It holds 9 reactions.
The model file names no subsystems; reactions are grouped by the subsystem or pathway that their identifiers have in BiGG, VMH, KEGG or MetaCyc, so a group may be only a fragment of its pathway.

- L-Carnosine [extracellular space] <=> L-Carnosine [periplasm]. L Carnosine transport via diffusion  extracellular to periplasm, no gene assigned.
- Cellulose (n=4 repeating units) [periplasm] => Cellulose (n=4 repeating units) [extracellular space]. Cellulose export system, no gene assigned.
- Carbon monoxide [extracellular space] <=> Carbon monoxide [periplasm]. Co transport via diffusion (extracellular to periplasm), spontaneous (no gene). MetaNetX MNXR96863.
- Fe-enterobactin [extracellular space] + H+ [periplasm] => Fe-enterobactin [periplasm] + H+ [cytosol]. Fe-enterobactin transport via ton system (extracellular), no gene assigned. MetaNetX MNXR99549.
- Indole 3 acetate [periplasm] <=> Indole 3 acetate [extracellular space]. Indole 3 acetate transport  exterior, no gene assigned.
- Maltohexaose [extracellular space] => Maltohexaose [periplasm]. Maltohexaose transport via diffusion (extracellular to periplasm) irreversible, no gene assigned. MetaNetX MNXR101354.
- Maltose [extracellular space] => Maltose [periplasm]. MaltoseMaltotriose transport via diffusion (extracellular to periplasm) irreversible, no gene assigned. Rhea 33171, 33172; MetaNetX MNXR101364.
- Pentanoate [extracellular space] <=> Pentanoate [periplasm]. Pentanoate transport via diffusion (extracellular to periplasm), no gene assigned. MetaNetX MNXR103320.
- H+ [periplasm] + Salmochelin-S4-Fe-III [extracellular space] => H+ [cytosol] + Salmochelin-S4-Fe-III [periplasm]. Salmochelin S4 Fe III transport via ton system extracellular, no gene assigned. MetaNetX MNXR104258.